One subsystem of AGORA2 Escherichia coli KTE162, a genome-scale metabolic model of Escherichia coli KTE162, version 2.01: 8 reactions and 8 genes.

reaction | equation | compartment | EC | gene rule | PMID
CMP-N-acetylneuraminate:alpha-N-acetylneuraminyl-2,3-beta-D-galactoside alpha-2,8-N-acetylneuraminyltransferase | CMP-N-acetyl-beta-neuraminate(2-) + alpha-N-acetylneuraminosyl-(2->3)-beta-D-galactosyl-(1->4)-beta-D-glucosylceramide(1-) <=> CMP + GD3 + H+ | cytosol | - | A31I_RS19955 or WP_000347219.1 | -
CMP-N-acetylneuraminate:alpha-N-acetylneuraminyl-2,3-beta-D-galactoside alpha-2,8-N-acetylneuraminyltransferase | alpha-N-Acetylneuraminyl-2,3-beta-D-galactosyl-R + CMP-N-acetyl-beta-neuraminate(2-) <=> alpha-N-Acetylneuraminyl-2,8-alpha-N-acetylneuraminyl-2,3-beta-D- galactosyl-R + CMP + H+ | cytosol | - | A31I_RS19955 or WP_000347219.1 | -
Acylneuraminyl hydrolase | N-acetylneuraminate + GT1b <=> GQ1 + H2O | cytosol | - | WP_000871487.1 | -
Acylneuraminyl hydrolase | N-acetylneuraminate + D-galactosyl-N-acylsphingosine + H+ <=> N-Acetylneuraminyl-Galactosylceramide + H2O | cytosol | - | WP_000871487.1 | -
beta-L-galactose-1-phosphate phosphohydrolase | D-galactopyranose 1-phosphate + H2O <=> L-Galactose + phosphate | cytosol | - | WP_001296149.1 | -
Dolichyl-beta-D-mannosyl-phosphate dolichylphosphohydrolase | Dolichyl phosphate D-mannose, human liver homolog + 10 H2O <=> dolichyl phosphate(2-) + 10 H+ + 10 D-Mannose | cytosol | - | WP_001296506.1 | -
D-Galactosyl-N-acetyl-D-galactosaminyl-(N-acetylneuraminyl)-D- galactosyl-D-glucosylceramide galactohydrolase | ganglioside GM1 + H2O <=> N-Acetyl-D-galactosaminyl-1,4-beta-N-acetylneuraminyl-2,3-alpha-D- galactosyl-1,4-beta-D-glucosylceramide + D-Galactose | cytosol | - | A31I_RS20275 | -
UDP-alpha-D-galactose:D-galactosyl-(1->4)-beta-D-glucosyl-R 3-beta-galactosyltransferase | D-Galactosyl-1,4-beta-D-glucosyl-R + UDP-D-galactose(2-) <=> D-Galactosyl-1,3-beta-D-galactosyl-1,4-beta-D-glucosyl-R + H+ + UDP | cytosol | - | WP_000139678.1 or A31I_RS21575 | -

Subsystem: N-glycan degradation